Organism: Caenorhabditis elegans
Category: Metabolic

## Reactions
1. NADH + Dihydroxyacetone phosphate + Hydrogen Ion => NAD + Glycerol 3-phosphate; catalyst: Glycerol-3-phosphate dehydrogenase [NAD(+)], cytoplasmic (gpdh-2)
2. Linoleoyl-CoA + Glycerol 3-phosphate => Coenzyme A + LPA(18:2(9Z,12Z)/0:0); catalyst: Probable glycerol-3-phosphate acyltransferase, mitochondrial (acl-6)
3. Transport: LPA(18:2(9Z,12Z)/0:0) [Mitochondrial Outer Membrane] => LPA(18:2(9Z,12Z)/0:0) [Endoplasmic Reticulum Membrane]
4. Linoleoyl-CoA + LPA(18:2(9Z,12Z)/0:0) => Coenzyme A + PA(18:2(9Z,12Z)/18:2(9Z,12Z)); catalyst: Putative 1-acyl-sn-glycerol-3-phosphate acyltransferase acl-1 (acl-1)
5. Water + PA(18:2(9Z,12Z)/18:2(9Z,12Z)) => DG(18:2(9Z,12Z)/18:2(9Z,12Z)/0:0) + Phosphate; catalyst: LiPIN (Mammalian lipodystrophy associated) homolog (lpin-1)
6. DG(18:2(9Z,12Z)/18:2(9Z,12Z)/0:0) + alpha-Linolenoyl-CoA => Coenzyme A + TG(18:2(9Z,12Z)/18:2(9Z,12Z)/18:3(9Z,12Z,15Z))[iso3]; catalyst: O-acyltransferase (mboa-2)

## Linked pathways
Glycolysis via Dihydroxyacetone phosphate

## Proteins
Probable glycerol-3-phosphate dehydrogenase 2 (gpdh-2, P34517); O-acyltransferase (mboa-2, Q9NCE1); LiPIN (Mammalian lipodystrophy associated) homolog (lpin-1, Q9XXT5); Putative 1-acyl-sn-glycerol-3-phosphate acyltransferase acl-1 (acl-1, Q93841); Probable glycerol-3-phosphate acyltransferase, mitochondrial (acl-6, Q22949)

## Metabolites
Coenzyme A; DG(18:2(9Z,12Z)/18:2(9Z,12Z)/0:0); Dihydroxyacetone phosphate; Glycerol 3-phosphate; Hydrogen Ion; LPA(18:2(9Z,12Z)/0:0); Linoleoyl-CoA; NAD; NADH; PA(18:2(9Z,12Z)/18:2(9Z,12Z)); Phosphate; TG(18:2(9Z,12Z)/18:2(9Z,12Z)/18:3(9Z,12Z,15Z))[iso3]; Water; alpha-Linolenoyl-CoA

## Summary
A triglyceride (TG, triacylglycerol, TAG, or triacylglyceride) is an ester derived from glycerol and three fatty acids. Triglycerides are the main constituents of body fat in humans and other animals, as well as vegetable fat (Wikipedia). De novo biosynthesis of triglycerides is also known as the phosphatidic acid pathway. All membrane-localized enzymes are coloured dark green in the image. First, dihydroxyacetone phosphate (or glycerone phosphate) from glycolysis is used by the cytoplasmic enzyme glycerol-3-phosphate dehydrogenase [NAD(+)] to synthesize sn-glycerol 3-phosphate. Second, the mitochondrial outer membrane enzyme glycerol-3-phosphate acyltransferase esterifies an acyl-group to the sn-1 position of sn-glycerol 3-phosphate to form 1-acyl-sn-glycerol 3-phosphate (lysophosphatidic acid or LPA). The next three steps are localized to the endoplasmic reticulum membrane. The enzyme 1-acyl-sn-glycerol-3-phosphate acyltransferase converts LPA into phosphatidic acid (1,2-diacyl-sn-glycerol 3-phosphate) by esterifying an acyl-group to the sn-2 position of the glycerol backbone. Next, phosphatidate phosphatase catalyzes the conversion of phosphatidic acid into diacylglycerol. Last, the enzyme diacylglycerol O-acyltransferase synthesizes triacylglycerol from diacylglycerol and a fatty acyl-CoA.

Pathway: De Novo Triacylglycerol Biosynthesis TG(18:2(9Z,12Z)/18:2(9Z,12Z)/18:3(9Z,12Z,15Z)) (SMP0086241, PW087260)